ABC transporters - Cutibacterium acnes KCOM 1861 (= ChDC B594)
KEGG pathway cacn02010
Organism: Cutibacterium acnes KCOM 1861 (= ChDC B594) (Prokaryotes > Bacteria > Actinomycetota > Cutibacterium)
Derived from the reference map by orthology, which does not show that the pathway is active here.
Class: Environmental Information Processing > Membrane transport

Interactions and regulation (reference wiring, genes placed by orthology):
* Key: -> activation, -| inhibition, => induced expression, =| repressed expression, --- binding, -+- dissociation, ..> indirect effect, -/- lost interaction, ... state change.
* Orthophosphate is linked to the complex of pstB + RN83_02170 [pstA] + RN83_02175 [pstC] + RN83_02180 [pstS] (relation type not given)
* Molybdate is linked to the complex of RN83_03045 [modC] + RN83_03040 [modA] (relation type not given)
* Maltose/Maltodextrin is linked to RN83_02455 [msmX] (relation type not given)
* Betaine/Choline/L-Proline is linked to the complex of RN83_07855 [proV] + RN83_07850 [proW] + RN83_07845 [proX]/RN83_10400 [proX] (relation type not given)
* Betaine/Choline/L-Proline is linked to the complex of RN83_02515 [opuA] + RN83_02505 [opuBD]/RN83_02510 [opuBD] + RN83_02500 [opuC] (relation type not given)
* Galactose oligosaccharide/Cyclomaltodextrin/Maltodextrin is linked to the complex of RN83_02455 [msmX] + RN83_08230 [ganQ] + RN83_08225 [ganP] + RN83_08220 [cycB] (relation type not given)
* Melibiose/Raffinose/Isomaltotriose is linked to RN83_02455 [msmX] (relation type not given)
* Mannitol/D-Sorbitol is linked to RN83_02455 [msmX] (relation type not given)
* D-Methionine is linked to the complex of RN83_09115 [metN] + RN83_09120 [metI] + RN83_09110 [metQ] (relation type not given)
* Sucrose/Maltose/alpha,alpha-Trehalose is linked to RN83_02455 [msmX] (relation type not given)
* Oligopeptide is linked to the complex of RN83_11015 [oppC] + RN83_11010 [oppB] + RN83_11005 [oppA] (relation type not given)
* alpha,alpha-Trehalose/Maltose is linked to the complex of RN83_08610 [thuG] + RN83_08605 [thuF] (relation type not given)
* N-Acetyl-D-glucosamine is linked to the complex of RN83_00845 [ngcG] + RN83_00840 [ngcF] + RN83_00835 [ngcE] (relation type not given)
* Glutathione is linked to the complex of RN83_09500 [gsiA] + RN83_09505 [gsiD] + RN83_09510 [gsiC] + RN83_09490 [gsiB]/RN83_09495 [gsiB] (relation type not given)
* Cellobiose is linked to the complex of RN83_02455 [msmX] + RN83_00700 [cebG] + RN83_00705 [cebF] + RN83_00710 [cebE] (relation type not given)
* Chitobiose is linked to the complex of RN83_07750 [chiG] + RN83_07745 [chiF] + RN83_07740 [chiE] (relation type not given)
* alpha-1,5-L-Arabinobiose/alpha-1,5-L-Arabinotriose/alpha-1,5-L-Arabinotetraose is linked to RN83_02455 [msmX] (relation type not given)
* Chitobiose is linked to RN83_02455 [msmX] (relation type not given)
* D-Glucose/D-Mannose is linked to the complex of RN83_02455 [msmX] + RN83_10130 [gtsA] (relation type not given)
* Adenosine/Inosine/Uridine is linked to the complex of RN83_08995 [bmpA] + RN83_08980 [nupC] + RN83_08990 [nupA] + RN83_08985 [nupB] (relation type not given)
* AI-2/D-Ribose/D-Xylose is linked to the complex of RN83_00480 [rbsA] + RN83_00485 [rbsC] + RN83_00490 [rbsB] (relation type not given)
* Cobalt ion is linked to the complex of RN83_02645 [cbiQ] + RN83_02635 [cbiM] + RN83_02650 [cbiO] + RN83_02640 [cbiN] (relation type not given)
* Nickel is linked to the complex of RN83_02645 [cbiQ] + RN83_02635 [cbiM] + RN83_02650 [cbiO] (relation type not given)
* Biotin is linked to the complex of RN83_07420 [bioN] + RN83_07425 [bioM] + RN83_07430 [bioY] (relation type not given)
* Biotin is linked to the complex of RN83_09360 [ecfT] + RN83_07430 [bioY] (relation type not given)

Genes:
* RN83_03040: molybdate-binding protein [K02020]
* RN83_03045: molybdenum ABC transporter [K02017, K02018; EC 7.3.2.5]
* RN83_07845: glycine/betaine ABC transporter substrate-binding protein [K02002]
* RN83_10400: glycine/betaine ABC transporter substrate-binding protein [K02002]
* RN83_07850: glycine/betaine ABC transporter permease [K02001]
* RN83_07855: glycine betaine ABC transporter ATP-binding protein [K02000; EC 7.6.2.9]
* RN83_02500: ABC transporter substrate-binding protein [K05845]
* RN83_02505: ABC transporter permease [K05846]
* RN83_02510: ABC transporter permease [K05846]
* RN83_02515: ABC transporter ATP-binding protein [K05847; EC 7.6.2.9]
* RN83_02455: sn-glycerol-3-phosphate ABC transporter ATP-binding protein [K10112; EC 7.5.2.-]
* RN83_08220: ABC transporter substrate-binding protein [K15770]
* RN83_08225: maltose ABC transporter permease [K15771]
* RN83_08230: maltose ABC transporter permease [K15772]
* RN83_08605: sugar ABC transporter permease [K10237]
* RN83_08610: sugar ABC transporter permease [K10238]
* RN83_00835: ABC transporter substrate-binding protein [K10200]
* RN83_00840: ABC transporter permease [K10201]
* RN83_00845: permease [K10202]
* RN83_00710: sugar-binding protein [K10240]
* RN83_00705: cytochrome C biogenesis protein [K10241]
* RN83_00700: sugar ABC transporter permease [K10242]
* RN83_07740: ABC transporter substrate-binding protein [K17244]
* RN83_07745: ABC transporter permease [K17245]
* RN83_07750: ABC transporter permease [K17246]
* RN83_08995: hypothetical protein [K07335]
* RN83_08985: ABC transporter permease [K23535]
* RN83_08980: ABC transporter permease [K23536]
* RN83_08990: heme ABC transporter ATP-binding protein [K23537]
* RN83_10130: sugar ABC transporter substrate-binding protein [K17315]
* RN83_00490: ABC transporter substrate-binding protein [K10439]
* RN83_00485: sugar ABC transporter permease [K10440]
* RN83_00480: sugar ABC transporter ATP-binding protein [K10441; EC 7.5.2.7]
* RN83_00500: ribose pyranase [K06726; EC 5.4.99.62]
* RN83_02180: phosphate-binding protein [K02040]
* RN83_02175: phosphate ABC transporter permease [K02037]
* RN83_02170: phosphate ABC transporter permease [K02038]
* pstB (RN83_02165): phosphate ABC transporter ATP-binding protein [K02036; EC 7.3.2.1]
* RN83_09110: methionine ABC transporter substrate-binding protein [K02073]
* RN83_09120: methionine ABC transporter ATP-binding protein [K02072]
* RN83_09115: methionine ABC transporter ATP-binding protein [K02071]
* RN83_11005: peptide ABC transporter substrate-binding protein [K15580]
* RN83_11010: ABC transporter permease [K15581]
* RN83_11015: peptide ABC transporter permease [K15582]
* RN83_09490: peptide ABC transporter substrate-binding protein [K13889]
* RN83_09495: peptide ABC transporter substrate-binding protein [K13889]
* RN83_09510: peptide ABC transporter permease [K13890]
* RN83_09505: peptide ABC transporter permease [K13891]
* RN83_09500: peptide ABC transporter ATP-binding protein [K13892]
* RN83_02640: cobalamin biosynthesis protein CbiN [K02009]
* RN83_02635: cobalt transporter [K02007]
* RN83_02645: cobalamin biosynthesis protein CbiQ [K02008]
* RN83_02650: cobalt ABC transporter ATP-binding protein [K02006]
* RN83_07430: biotin biosynthesis protein BioY [K03523]
* RN83_07420: cobalt permease [K16783]
* RN83_07425: cobalt ABC transporter [K16784; EC 7.6.2.-]
* RN83_09360: ABC transporter permease [K16785]
* RN83_07185: cell division protein [K09811]
* RN83_07190: cell division ATP-binding protein FtsE [K09812]
* RN83_10630: iron ABC transporter ATP-binding protein [K14698; EC 7.-.-.-]
* RN83_10625: ABC transporter [K14699; EC 7.-.-.-]
* RN83_01340: multidrug ABC transporter ATP-binding protein [K18887]
* RN83_01335: multidrug ABC transporter ATP-binding protein [K18888]
* RN83_01310: ABC transporter ATP-binding protein [K16012]
* RN83_01315: ABC transporter ATP-binding protein [K16013]
